One subsystem of GCF_027687515.1 (pascalaldo/bigg_models_data), a genome-scale metabolic model of an organism or community that the file does not name: 89 reactions and 83 genes.
The model file names no subsystems; reactions are grouped by the subsystem or pathway that their identifiers have in BiGG, VMH, KEGG or MetaCyc, so a group may be only a fragment of its pathway.

1. Adenylate kinase, EC 2.7.4.3
   AMP + ATP <-> 2 ADP  (cytosol)
   Genes: CLOINNGCF_027687515_01135

2. Adentylate kinase (GTP), EC 2.7.4.10, 2.7.4.4
   AMP + GTP <-> ADP + GDP  (cytosol)
   Genes: CLOINNGCF_027687515_01135

3. Adenylate cyclase, EC 4.6.1.1
   ATP -> CAMP + Diphosphate  (cytosol)
   Genes: CLOINNGCF_027687515_00305 or CLOINNGCF_027687515_17860

4. 3',5'-cyclic-nucleotide phosphodiesterase, EC 3.1.4.17, 3.1.4.53
   CAMP + H2O -> AMP + H+  (cytosol)
   Genes: CLOINNGCF_027687515_11860 or CLOINNGCF_027687515_13190

5. ADPribose diphosphatase, EC 3.6.1.13
   ADPribose + H2O -> AMP + 2 H+ + Alpha-D-Ribose 5-phosphate  (cytosol)
   Genes: CLOINNGCF_027687515_05220 or CLOINNGCF_027687515_14360 or CLOINNGCF_027687515_17660

6. ATP amine hydrolysis (spontaneous), EC 3.5.4.17, 3.5.4.18
   ATP + H2O + H+ -> ITP + Ammonium  (cytosol)
   Genes: none (spontaneous)

7. Adentylate kinase (ITP)
   AMP + ITP <-> ADP + IDP  (cytosol)
   Genes: CLOINNGCF_027687515_01135

8. Nucleoside triphosphate pyrophosphorylase (itp), EC 3.6.1.-, 3.6.1.8, 3.6.1.9
   H2O + ITP -> H+ + IMP + Diphosphate  (cytosol)
   Genes: CLOINNGCF_027687515_02330 or CLOINNGCF_027687515_16620

9. 5'-nucleotidase (IMP), EC 3.1.3.5, 3.1.3.99
   H2O + IMP -> Inosine + Phosphate  (cytosol)
   Genes: CLOINNGCF_027687515_20050

10. Inosine hydrolase, EC 3.2.2.1, 3.2.2.2, 3.2.2.8
   H2O + Inosine -> Hypoxanthine + D-Ribose  (cytosol)
   Genes: CLOINNGCF_027687515_09545

11. Hypoxanthine dehydrogenase, EC 1.17.1.4
   H2O + Hypoxanthine + Nicotinamide adenine dinucleotide -> H+ + Nicotinamide adenine dinucleotide - reduced + Xanthine  (cytosol)
   Genes: (CLOINNGCF_027687515_17510 and CLOINNGCF_027687515_17515) or (CLOINNGCF_027687515_17510 and CLOINNGCF_027687515_17515 and CLOINNGCF_027687515_17520)

12. Purine-nucleoside phosphorylase (Xanthosine), EC 2.4.2.-, 2.4.2.1
   Phosphate + Xanthosine <-> Alpha-D-Ribose 1-phosphate + Xanthine  (cytosol)
   Genes: CLOINNGCF_027687515_11245 or CLOINNGCF_027687515_15355

13. Purine-nucleoside phosphorylase (Adenosine), EC 2.4.2.1
   Adenosine + Phosphate <-> Adenine + Alpha-D-Ribose 1-phosphate  (cytosol)
   Genes: CLOINNGCF_027687515_09720 or CLOINNGCF_027687515_11245 or CLOINNGCF_027687515_15355

14. Adenine deaminase, EC 3.5.4.2
   Adenine + H2O + H+ -> Hypoxanthine + Ammonium  (cytosol)
   Genes: CLOINNGCF_027687515_00610 or CLOINNGCF_027687515_11730

15. Hypoxanthine phosphoribosyltransferase (Hypoxanthine), EC 2.4.2.8
   Hypoxanthine + 5-Phospho-alpha-D-ribose 1-diphosphate -> IMP + Diphosphate  (cytosol)
   Genes: CLOINNGCF_027687515_12725

16. Purine-nucleoside phosphorylase (Inosine), EC 2.4.2.1, 2.4.2.15
   Inosine + Phosphate <-> Hypoxanthine + Alpha-D-Ribose 1-phosphate  (cytosol)
   Genes: CLOINNGCF_027687515_11245 or CLOINNGCF_027687515_15355

17. Purine-nucleoside phosphorylase (Deoxyinosine), EC 2.4.2.1, 2.4.2.4
   Deoxyinosine + Phosphate <-> 2-Deoxy-D-ribose 1-phosphate + Hypoxanthine  (cytosol)
   Genes: CLOINNGCF_027687515_11245 or CLOINNGCF_027687515_15355

18. Deoxyuridine phosphorylase, EC 2.4.2.1, 2.4.2.2, 2.4.2.3, 2.4.2.4
   Deoxyuridine + Phosphate <-> 2-Deoxy-D-ribose 1-phosphate + Uracil  (cytosol)
   Genes: CLOINNGCF_027687515_08670 or CLOINNGCF_027687515_15355

19. Purine-nucleoside phosphorylase (Deoxyadenosine), EC 2.4.2.1
   Deoxyadenosine + Phosphate <-> 2-Deoxy-D-ribose 1-phosphate + Adenine  (cytosol)
   Genes: CLOINNGCF_027687515_11245 or CLOINNGCF_027687515_15355

20. Purine-nucleoside phosphorylase (Deoxyguanosine), EC 2.4.2.1, 2.4.2.4
   Deoxyguanosine + Phosphate <-> 2-Deoxy-D-ribose 1-phosphate + Guanine  (cytosol)
   Genes: CLOINNGCF_027687515_11245 or CLOINNGCF_027687515_15355

21. Thymidine phosphorylase, EC 2.4.2.2, 2.4.2.4
   Phosphate + Thymidine <-> 2-Deoxy-D-ribose 1-phosphate + Thymine  (cytosol)
   Genes: CLOINNGCF_027687515_08670

22. Guanine deaminase, EC 3.5.4.3
   Guanine + H2O + H+ -> Ammonium + Xanthine  (cytosol)
   Genes: CLOINNGCF_027687515_06635

23. Xanthine phosphoribosyltransferase, EC 2.4.2.22, 2.4.2.8
   5-Phospho-alpha-D-ribose 1-diphosphate + Xanthine -> Diphosphate + Xanthosine 5'-phosphate  (cytosol)
   Genes: CLOINNGCF_027687515_18675

24. Guanine phosphoribosyltransferase, EC 2.4.2.22, 2.4.2.7, 2.4.2.8
   Guanine + 5-Phospho-alpha-D-ribose 1-diphosphate -> GMP + Diphosphate  (cytosol)
   Genes: CLOINNGCF_027687515_12725

25. Guanylate kinase (GMP:ATP), EC 2.7.4.8
   ATP + GMP <-> ADP + GDP  (cytosol)
   Genes: CLOINNGCF_027687515_10035

26. Purine-nucleoside phosphorylase (Guanosine), EC 2.4.2.1, 2.4.2.15
   Guanosine + Phosphate <-> Guanine + Alpha-D-Ribose 1-phosphate  (cytosol)
   Genes: CLOINNGCF_027687515_11245 or CLOINNGCF_027687515_15355

27. Pyrimidine-nucleoside phosphorylase (uracil), EC 2.4.2.2, 2.4.2.3
   Phosphate + Uridine <-> Alpha-D-Ribose 1-phosphate + Uracil  (cytosol)
   Genes: CLOINNGCF_027687515_08670 or CLOINNGCF_027687515_18980

28. Uracil phosphoribosyltransferase, EC 2.4.2.9
   5-Phospho-alpha-D-ribose 1-diphosphate + Uracil -> Diphosphate + UMP  (cytosol)
   Genes: CLOINNGCF_027687515_04435 or CLOINNGCF_027687515_14660

29. 5'-nucleotidase (UMP), EC 3.1.3.5
   H2O + UMP -> Phosphate + Uridine  (cytosol)
   Genes: CLOINNGCF_027687515_15195

30. Uridine kinase  ATPUridine, EC 2.7.1.213, 2.7.1.48
   ATP + Uridine -> ADP + H+ + UMP  (cytosol)
   Genes: CLOINNGCF_027687515_06225 or CLOINNGCF_027687515_16555

31. UMP kinase, EC 2.7.4.14, 2.7.4.22, 2.7.4.4
   ATP + UMP <-> ADP + UDP  (cytosol)
   Genes: CLOINNGCF_027687515_08460 or CLOINNGCF_027687515_19870

32. Uridine kinase (GTP:Uridine), EC 2.7.1.48
   GTP + Uridine -> GDP + H+ + UMP  (cytosol)
   Genes: CLOINNGCF_027687515_06225 or CLOINNGCF_027687515_16555

33. Adenine phosphoribosyltransferase, EC 2.4.2.7, 2.4.2.8
   Adenine + 5-Phospho-alpha-D-ribose 1-diphosphate -> AMP + Diphosphate  (cytosol)
   Genes: CLOINNGCF_027687515_06415

34. Cytidine deaminase, EC 3.5.4.5
   Cytidine + H2O + H+ -> Ammonium + Uridine  (cytosol)
   Genes: CLOINNGCF_027687515_19740

35. ATP:cytidine 5'-phosphotransferase, EC 2.7.1.213, 2.7.1.48
   ATP + Cytidine -> ADP + CMP + H+  (cytosol)
   Genes: CLOINNGCF_027687515_06225 or CLOINNGCF_027687515_16555

36. Cytidine kinase (GTP), EC 2.7.1.213, 2.7.1.48
   Cytidine + GTP -> CMP + GDP + H+  (cytosol)
   Genes: CLOINNGCF_027687515_06225 or CLOINNGCF_027687515_16555

37. Cytidylate kinase (CMP), EC 2.7.4.14, 2.7.4.25
   ATP + CMP <-> ADP + CDP  (cytosol)
   Genes: CLOINNGCF_027687515_19870

38. Nucleoside-diphosphate kinase (ATP:CDP), EC 2.7.4.6
   ATP + CDP <-> ADP + CTP  (cytosol)
   Genes: CLOINNGCF_027687515_00990

39. Nucleoside triphosphate pyrophosphorylase (ctp), EC 3.6.1.65, 3.6.1.8, 3.6.1.9
   CTP + H2O -> CMP + H+ + Diphosphate  (cytosol)
   Genes: CLOINNGCF_027687515_13200

40. Ribonucleoside triphosphate reductase  CTP, EC 1.17.4.2
   CTP + Reduced thioredoxin -> DCTP + H2O + Oxidized thioredoxin  (cytosol)
   Genes: CLOINNGCF_027687515_00185 or CLOINNGCF_027687515_05480 or CLOINNGCF_027687515_08575

41. DCTP deaminase, EC 3.5.4.13
   DCTP + H2O + H+ -> DUTP + Ammonium  (cytosol)
   Genes: CLOINNGCF_027687515_15210

42. DUTP diphosphatase, EC 3.6.1.-, 3.6.1.23, 3.6.1.9
   DUTP + H2O -> DUMP + H+ + Diphosphate  (cytosol)
   Genes: CLOINNGCF_027687515_10690

43. 5'-nucleotidase (dUMP), EC 3.1.3.5, 3.1.3.89
   DUMP + H2O -> Deoxyuridine + Phosphate  (cytosol)
   Genes: CLOINNGCF_027687515_15195

44. Deoxyuridine kinase (ATP:Deoxyuridine), EC 2.7.1.145, 2.7.1.21
   ATP + Deoxyuridine -> ADP + DUMP + H+  (cytosol)
   Genes: CLOINNGCF_027687515_17150

45. Uridylate kinase (dUMP), EC 2.7.4.13, 2.7.4.4, 2.7.4.9
   ATP + DUMP <-> ADP + DUDP  (cytosol)
   Genes: CLOINNGCF_027687515_00245 or CLOINNGCF_027687515_08460 or CLOINNGCF_027687515_17635 or CLOINNGCF_027687515_19870

46. Nucleoside-diphosphate kinase (ATP:dUDP), EC 2.7.4.6
   ATP + DUDP <-> ADP + DUTP  (cytosol)
   Genes: CLOINNGCF_027687515_00990

47. Nucleoside-diphosphate kinase (ATP:dCDP), EC 2.7.4.6
   ATP + DCDP <-> ADP + DCTP  (cytosol)
   Genes: CLOINNGCF_027687515_00990

48. Nucleoside triphosphate pyrophosphorylase (dctp), EC 3.6.1.12, 3.6.1.65, 3.6.1.9
   DCTP + H2O -> DCMP + H+ + Diphosphate  (cytosol)
   Genes: CLOINNGCF_027687515_13200 or CLOINNGCF_027687515_17730

49. Cytidylate kinase (dCMP), EC 2.7.4.13, 2.7.4.14, 2.7.4.25
   ATP + DCMP <-> ADP + DCDP  (cytosol)
   Genes: CLOINNGCF_027687515_19870

50. Pyruvate kinase(4), EC 2.7.1.40
   CDP + H+ + Phosphoenolpyruvate -> CTP + Pyruvate  (cytosol)
   Genes: CLOINNGCF_027687515_02165

51. Ribonucleoside-diphosphate reductase (CDP), EC 1.17.4.1
   CDP + Reduced thioredoxin -> DCDP + H2O + Oxidized thioredoxin  (cytosol)
   Genes: CLOINNGCF_027687515_00795 or CLOINNGCF_027687515_05375 or CLOINNGCF_027687515_05800 or CLOINNGCF_027687515_07480 or CLOINNGCF_027687515_08575 or (CLOINNGCF_027687515_07485 and CLOINNGCF_027687515_07490)

52. Deoxycytidine deaminase, EC 3.5.4.5
   Deoxycytidine + H2O + H+ -> Deoxyuridine + Ammonium  (cytosol)
   Genes: CLOINNGCF_027687515_15210 or CLOINNGCF_027687515_19740

53. Deoxyguanylate kinase (dGMP:ATP), EC 2.7.4.12, 2.7.4.13, 2.7.4.8
   ATP + DGMP <-> ADP + DGDP  (cytosol)
   Genes: CLOINNGCF_027687515_10035

54. Nucleoside-diphosphate kinase (ATP:dGDP), EC 2.7.4.6
   ATP + DGDP <-> ADP + DGTP  (cytosol)
   Genes: CLOINNGCF_027687515_00990

55. Nucleoside triphosphate tripolyhydrolase, EC 3.1.5.1
   DGTP + H2O -> Deoxyguanosine + Inorganic triphosphate  (cytosol)
   Genes: CLOINNGCF_027687515_11035

56. Diguanylate cyclase
   2 GTP -> Cyclic diguanosine monophosphate + 2 Diphosphate  (cytosol)
   Genes: CLOINNGCF_027687515_05170 or CLOINNGCF_027687515_05630 or CLOINNGCF_027687515_05850 or CLOINNGCF_027687515_06765 or CLOINNGCF_027687515_07515 or CLOINNGCF_027687515_08130 or CLOINNGCF_027687515_09420 or CLOINNGCF_027687515_10265 or CLOINNGCF_027687515_13630 or CLOINNGCF_027687515_14695 or CLOINNGCF_027687515_14920 or CLOINNGCF_027687515_17460 or CLOINNGCF_027687515_18190 or CLOINNGCF_027687515_19290 or CLOINNGCF_027687515_20635

57. GTP amine hydrolysis (spontaneous)
   GTP + H2O + H+ -> Ammonium + XTP  (cytosol)
   Genes: none (spontaneous)

58. Nucleoside triphosphate pyrophosphorylase (xtp), EC 3.6.1.-, 3.6.1.66
   H2O + XTP -> H+ + Diphosphate + Xanthosine 5'-phosphate  (cytosol)
   Genes: CLOINNGCF_027687515_02330 or CLOINNGCF_027687515_16620

59. Guanylate cyclase, EC 4.6.1.1, 4.6.1.2
   GTP -> 3',5'-Cyclic GMP + Diphosphate  (cytosol)
   Genes: CLOINNGCF_027687515_08130 or CLOINNGCF_027687515_12620 or CLOINNGCF_027687515_14920 or CLOINNGCF_027687515_15780 or CLOINNGCF_027687515_17860 or CLOINNGCF_027687515_19490

60. 3',5'-cyclic-nucleotide phosphodiesterase, EC 3.1.4.17, 3.1.4.35
   3',5'-Cyclic GMP + H2O -> GMP + H+  (cytosol)
   Genes: CLOINNGCF_027687515_05315 or CLOINNGCF_027687515_11860 or CLOINNGCF_027687515_11865 or CLOINNGCF_027687515_13190 or CLOINNGCF_027687515_14920

61. Linear diguanylate phosphodiesterase
   5-Phosphoguanylyl(3->5)guanosine + H2O -> 2 GMP + H+  (cytosol)
   Genes: CLOINNGCF_027687515_12915

62. Nucleoside-diphosphate kinase (ATP:GDP), EC 2.7.4.6
   ATP + GDP <-> ADP + GTP  (cytosol)
   Genes: CLOINNGCF_027687515_00990

63. Nucleoside-diphosphate kinase (ATP:UDP), EC 2.7.4.6
   ATP + UDP <-> ADP + UTP  (cytosol)
   Genes: CLOINNGCF_027687515_00990

64. Nucleoside triphosphate pyrophosphorylase (utp), EC 3.6.1.8, 3.6.1.9
   H2O + UTP -> H+ + Diphosphate + UMP  (cytosol)
   Genes: CLOINNGCF_027687515_16165

65. Ribonucleoside triphosphate reductase  UTP, EC 1.17.4.2
   Reduced thioredoxin + UTP -> DUTP + H2O + Oxidized thioredoxin  (cytosol)
   Genes: CLOINNGCF_027687515_00185 or CLOINNGCF_027687515_05480 or CLOINNGCF_027687515_08575

66. Nicotinate-nucleotide adenylyltransferase, EC 2.7.7.1, 2.7.7.18
   ATP + H+ + Nicotinate D-ribonucleotide <-> Deamino-NAD+ + Diphosphate  (cytosol)
   Genes: CLOINNGCF_027687515_05055

67. 5'-nucleotidase (AMP), EC 3.1.3.5
   AMP + H2O -> Adenosine + Phosphate  (cytosol)
   Genes: CLOINNGCF_027687515_20050

68. Adenosine kinase, EC 2.7.1.20, 2.7.1.74
   Adenosine + ATP -> ADP + AMP + H+  (cytosol)
   Genes: CLOINNGCF_027687515_01135

69. Nucleoside-triphosphatase (GTP), EC 3.6.1.15, 3.6.1.5, 3.6.5.1, 3.6.5.2, 3.6.5.3, 3.6.5.4, 3.6.5.5, 3.6.5.6
   GTP + H2O -> GDP + H+ + Phosphate  (cytosol)
   Genes: CLOINNGCF_027687515_01280 or CLOINNGCF_027687515_06505 or CLOINNGCF_027687515_10300 or CLOINNGCF_027687515_12275 or (CLOINNGCF_027687515_01275 and CLOINNGCF_027687515_01280 and CLOINNGCF_027687515_07745)

70. Pyruvate kinase(2), EC 2.7.1.40
   H+ + Phosphoenolpyruvate + UDP -> Pyruvate + UTP  (cytosol)
   Genes: CLOINNGCF_027687515_02165

71. Pyruvate kinase(3), EC 2.7.1.40
   GDP + H+ + Phosphoenolpyruvate -> GTP + Pyruvate  (cytosol)
   Genes: CLOINNGCF_027687515_02165

72. Ribonucleoside-diphosphate reductase (ADP), EC 1.17.4.1
   ADP + Reduced thioredoxin -> DADP + H2O + Oxidized thioredoxin  (cytosol)
   Genes: CLOINNGCF_027687515_00795 or CLOINNGCF_027687515_05375 or CLOINNGCF_027687515_05800 or CLOINNGCF_027687515_07480 or CLOINNGCF_027687515_08575 or (CLOINNGCF_027687515_07485 and CLOINNGCF_027687515_07490)

73. Deoxyadenylate kinase, EC 2.7.4.11, 2.7.4.13, 2.7.4.3
   ATP + DAMP <-> ADP + DADP  (cytosol)
   Genes: CLOINNGCF_027687515_01135

74. Nucleoside-diphosphate kinase (ATP:dADP), EC 2.7.4.6
   ATP + DADP <-> ADP + DATP  (cytosol)
   Genes: CLOINNGCF_027687515_00990

75. DATP amine hydrolysis (spontaneous)
   DATP + H2O + H+ -> DITP(4-) + Ammonium  (cytosol)
   Genes: none (spontaneous)

76. Nucleoside-triphosphatase (dITP)
   DITP(4-) + H2O -> DIDP; 2'-deoxyinosine-5'-diphosphate(3-) + H+ + Phosphate  (cytosol)
   Genes: CLOINNGCF_027687515_02330

77. Nucleoside triphosphate pyrophosphorylase (ditp), EC 3.6.1.-, 3.6.1.66
   DITP(4-) + H2O -> DIMP C10H12N4O7P + H+ + Diphosphate  (cytosol)
   Genes: CLOINNGCF_027687515_02330 or CLOINNGCF_027687515_16620

78. 5'-nucleotidase (dIMP)
   DIMP C10H12N4O7P + H2O -> Deoxyinosine + Phosphate  (cytosol)

79. Nucleoside triphosphate pyrophosphorylase (datp), EC 3.6.1.19, 3.6.1.9
   DATP + H2O -> DAMP + H+ + Diphosphate  (cytosol)
   Genes: CLOINNGCF_027687515_17730

80. Ribonucleoside-diphosphate reductase (GDP), EC 1.17.4.1
   GDP + Reduced thioredoxin -> DGDP + H2O + Oxidized thioredoxin  (cytosol)
   Genes: CLOINNGCF_027687515_00795 or CLOINNGCF_027687515_05375 or CLOINNGCF_027687515_05800 or CLOINNGCF_027687515_07480 or CLOINNGCF_027687515_08575 or (CLOINNGCF_027687515_07485 and CLOINNGCF_027687515_07490)

81. Ribonucleoside-diphosphate reductase (UDP), EC 1.17.4.1
   Reduced thioredoxin + UDP -> DUDP + H2O + Oxidized thioredoxin  (cytosol)
   Genes: CLOINNGCF_027687515_00795 or CLOINNGCF_027687515_05375 or CLOINNGCF_027687515_05800 or CLOINNGCF_027687515_07480 or CLOINNGCF_027687515_08575 or (CLOINNGCF_027687515_07485 and CLOINNGCF_027687515_07490)

82. Ribonucleoside triphosphate reductase  ATP, EC 1.17.4.2
   ATP + Reduced thioredoxin -> DATP + H2O + Oxidized thioredoxin  (cytosol)
   Genes: CLOINNGCF_027687515_00185 or CLOINNGCF_027687515_05480 or CLOINNGCF_027687515_08575

83. Ribonucleoside triphosphate reductase  GTP, EC 1.17.4.2
   GTP + Reduced thioredoxin -> DGTP + H2O + Oxidized thioredoxin  (cytosol)
   Genes: CLOINNGCF_027687515_00185 or CLOINNGCF_027687515_05480 or CLOINNGCF_027687515_08575

84. Xanthosine hydrolase, EC 3.2.2.1
   H2O + Xanthosine -> D-Ribose + Xanthine  (cytosol)
   Genes: CLOINNGCF_027687515_09545

85. DTMP kinase, EC 2.7.4.12, 2.7.4.13, 2.7.4.9
   ATP + DTMP <-> ADP + DTDP  (cytosol)
   Genes: CLOINNGCF_027687515_00245

86. Nucleoside-diphosphate kinase (ATP:dTDP), EC 2.7.4.6
   ATP + DTDP <-> ADP + DTTP  (cytosol)
   Genes: CLOINNGCF_027687515_00990

87. Nucleoside triphosphate pyrophosphorylase (dttp), EC 3.6.1.19, 3.6.1.9
   DTTP + H2O -> DTMP + H+ + Diphosphate  (cytosol)
   Genes: CLOINNGCF_027687515_16165 or CLOINNGCF_027687515_17730

88. 5'-nucleotidase (dTMP), EC 3.1.3.35, 3.1.3.5, 3.1.3.89
   DTMP + H2O -> Phosphate + Thymidine  (cytosol)
   Genes: CLOINNGCF_027687515_15195

89. Thymidine kinase (ATP:thymidine), EC 2.7.1.145, 2.7.1.21
   ATP + Thymidine -> ADP + DTMP + H+  (cytosol)
   Genes: CLOINNGCF_027687515_17150

Subsystem: Nucleotide Salvage Pathway